Results_151012_glucose_0.25_iMM904_NADcorrected_1127_FTHFLm_YPD (tlawrence3/Tasmanian-Devil): Reactions with no subsystem
Organism: Saccharomyces cerevisiae S288C
4 reactions and 3 genes.

- Ethanol + NAD+ => Acetaldehyde + H + Nicotinamide adenine dinucleotide reduced in the cytosol. R_ALCD2if, encoded by ADH2.
- L Glutamate 5 semialdehyde <=> 1 Pyrroline 5 carboxylate + H2O + H in the cytosol. R_G5SADr, no gene assigned.
- 2_Oxoglutarate + H + Nicotinamide adenine dinucleotide phosphate reduced + Ammonium => L_Glutamate + H2O + NADP+ in the cytosol. R_GLUDyi, encoded by GDH1 or GDH3.
- ATP + Thiamin_monophosphate <=> ADP + Thiamine_diphosphate in the cytosol. R_TMPKr, no gene assigned.